Transport in Pseudomonas putida KT2440
Subsystem of m9-EX_fru_e:1.32Context_Model (extrevaro/e-merlin), a genome-scale metabolic model of Pseudomonas putida KT2440. It holds 8 reactions and 18 genes.
The model file names no subsystems; reactions are grouped by the subsystem or pathway that their identifiers have in BiGG, VMH, KEGG or MetaCyc, so a group may be only a fragment of its pathway.

1. Cytochrome c peroxidase
   2 Ferrocytochrome c C42H53FeN8O6S2 [cytosol] + Hydrogen peroxide [periplasm] => 2 Ferricytochrome c C42H52FeN8O6S2 [cytosol] + 2 H2O [periplasm]
   Genes: PP_2943

2. Glycine transport via ABC system
   ATP C10H12N5O13P3 [cytosol] + Glycine [periplasm] + H2O [cytosol] => ADP C10H12N5O10P2 [cytosol] + Glycine [cytosol] + H+ [cytosol] + Phosphate [cytosol]
   Genes: PP_1297 and PP_1298 and PP_1299 and PP_1300

3. Taurine transport via ABC system, EC 3.6.3.36
   ATP C10H12N5O13P3 [cytosol] + H2O [cytosol] + Taurine C2H7NO3S [extracellular space] => ADP C10H12N5O10P2 [cytosol] + H+ [cytosol] + Phosphate [cytosol] + Taurine C2H7NO3S [cytosol]
   Genes: PP_0209 or PP_0232

4. Phosphate transport via ABC system, EC 3.6.3.27
   ATP C10H12N5O13P3 [cytosol] + H2O [cytosol] + Phosphate [extracellular space] => ADP C10H12N5O10P2 [cytosol] + H+ [cytosol] + 2 Phosphate [cytosol]
   Genes: PP_2659 or PP_5326

5. Putrescine transport via ABC system, EC 3.6.3.31
   ATP C10H12N5O13P3 [cytosol] + H2O [cytosol] + Putrescine [extracellular space] => ADP C10H12N5O10P2 [cytosol] + H+ [cytosol] + Phosphate [cytosol] + Putrescine [cytosol]
   Genes: PP_0411 or PP_1484 or PP_1722 or PP_3817 or PP_5179

6. Heme transport via ABC system, EC 3.6.3.41
   ATP C10H12N5O13P3 [cytosol] + H2O [cytosol] + Protoheme C34H30FeN4O4 [extracellular space] => ADP C10H12N5O10P2 [cytosol] + H+ [cytosol] + Protoheme C34H30FeN4O4 [cytosol] + Phosphate [cytosol]
   Genes: PP_4327

7. Molybdate transport via ABC system, EC 3.6.3.29
   ATP C10H12N5O13P3 [cytosol] + H2O [cytosol] + Molybdate [extracellular space] => ADP C10H12N5O10P2 [cytosol] + H+ [cytosol] + Molybdate [cytosol] + Phosphate [cytosol]
   Genes: PP_3830

8. Sulfate transport via ABC system, EC 3.6.3.25
   ATP C10H12N5O13P3 [cytosol] + H2O [cytosol] + Sulfate [extracellular space] => ADP C10H12N5O10P2 [cytosol] + H+ [cytosol] + Phosphate [cytosol] + Sulfate [cytosol]
   Genes: PP_5137 or PP_5168

Genes: PP_2943, PP_1297, PP_1298, PP_1299, PP_1300, PP_0209, PP_0232, PP_2659, PP_5326, PP_0411, PP_1484, PP_1722, PP_3817, PP_5179, PP_4327, PP_3830, PP_5137, PP_5168